Valine, leucine, and isoleucine metabolism in Parabacteroides distasonis CL03T12C09
Subsystem of AGORA2 Parabacteroides distasonis CL03T12C09, a genome-scale metabolic model of Parabacteroides distasonis CL03T12C09, version 2.01. It holds 27 reactions and 19 genes.
Reactions are grouped by the subsystem they have in other AGORA2 strains.

- L-leucine <-> (3R)-beta-Leucine in the cytoplasm. (2S)-alpha-Leucine 2,3-aminomutase, encoded by HMPREF1075_RS07545.
- (R)-2,3-Dihydroxy-3-methylbutanoate -> 3-methyl-2-oxobutanoate + H2O in the cytoplasm. dihydroxy-acid dehydratase (2,3-dihydroxy-3-methylbutanoate) (EC 4.2.1.9), encoded by 999416.3.346.peg or 999416.3.4023.peg.
- 3-Carboxy-3-hydroxy-4-methylpentanoate + CoA + H+ <-> 3-methyl-2-oxobutanoate + Acetyl-CoA + H2O in the cytoplasm. 3-methyl-2-oxobutanoate synthase (EC 2.3.3.13, 4.1.3.12), encoded by 999416.3.353.peg.
- 2-Oxoglutarate + L-valine <-> 3-methyl-2-oxobutanoate + L-glutamate in the cytoplasm. Valine Transaminase (EC 2.6.1.42, 2.6.1.6), encoded by 999416.3.2362_18.peg.
- 2-Oxoglutarate + L-isoleucine <-> 3-methyl-2-oxopentanoate + L-glutamate in the cytoplasm. Isoleucine Transaminase (EC 2.6.1.42), encoded by 999416.3.2362_18.peg.
- 3-methyl-2-oxopentanoate + CoA + NAD+ -> 2-methylbutanoyl-CoA(4-) + CO2 + NADH in the cytoplasm. 2-oxoisovalerate dehydrogenase (acylating; 3-methyl-2-oxopentanoate) (EC 1.2.1.25), no gene assigned.
- 2-Oxoglutarate + L-leucine <-> 4-methyl-2-oxopentanoate + L-glutamate in the cytoplasm. Leucine Transaminase (EC 2.6.1.42, 2.6.1.6, 2.6.1.67), encoded by 999416.3.2362_18.peg.
- 4-methyl-2-oxopentanoate + CoA + NAD+ <-> CO2 + Isovaleryl-CoA + NADH in the cytoplasm. 2-oxoisovalerate dehydrogenase (acylating; 4-methyl-2-oxopentaoate) (EC 1.2.1.25), no gene assigned.
- Acetyl-CoA + H2O + Pyruvate -> (R)-2-Methylmalate + CoA + H+ in the cytoplasm. citramalate synthase, encoded by 999416.3.356.peg.
- D-erythro-3-Methylmalate + NAD+ -> 2-Oxobutanoate + CO2 + NADH in the cytoplasm. (2R,3S)-3-methylmalate:NAD+ oxidoreductase, encoded by 999416.3.359.peg.
- 2-Oxobutanoate + Hydroxy ethyl Thiamin diphosphate <-> (S)-2-Aceto-2-hydroxybutanoate + Thiamine diphosphate in the cytoplasm. (S)-2-Aceto-2-hydroxybutanoate pyruvate-lyase (carboxylating) (EC 2.2.1.6), encoded by 999416.3.347_6.peg or 999416.3.348_7.peg.
- (S)-2-Aceto-2-hydroxybutanoate <-> (R)-3-Hydroxy-3-methyl-2-oxopentanoate in the cytoplasm. (S)-2-Aceto-2-hydroxybutanoate isomerase (EC 1.1.1.86, 5.4.99.3), encoded by WP_005854467.1 or HMPREF1075_RS01750 or WP_005854467.1 or HMPREF1075_RS01750.
- (R)-2,3-Dihydroxy-3-methylpentanoate + NADP+ <-> (R)-3-Hydroxy-3-methyl-2-oxopentanoate + H+ + NADPH in the cytoplasm. (R)-2,3-Dihydroxy-3-methylpentanoate:NADP+ oxidoreductase (EC 1.1.1.86), encoded by WP_005854467.1 or HMPREF1075_RS01750 or HMPREF1075_RS01750 or WP_005854467.1.
- (S)-2-Aceto-2-hydroxybutanoate + H+ + NADPH <-> (R)-2,3-Dihydroxy-3-methylpentanoate + NADP+ in the cytoplasm. ketol-acid reductoisomerase (2-Acetolactate) (EC 1.1.1.86), encoded by 999416.3.350.peg.
- (R)-2,3-Dihydroxy-3-methylpentanoate -> 3-methyl-2-oxopentanoate + H2O in the cytoplasm. Dihydroxy-acid dehydratase (2,3-dihydroxy-3-methylpentanoate) (EC 4.2.1.9), encoded by 999416.3.346.peg or 999416.3.4023.peg.
- H+ + Pyruvate + Thiamine diphosphate -> CO2 + Hydroxy ethyl Thiamin diphosphate in the cytoplasm. pyruvatethiamin diphosphate acetaldehydetransferase (EC 2.2.1.6), encoded by (WP_005854462.1 or HMPREF1075_RS01740) and HMPREF1075_RS01735.
- (S)-2-Acetolactate + Thiamine diphosphate <-> Hydroxy ethyl Thiamin diphosphate + Pyruvate in the cytoplasm. 2-Acetolactate pyruvate-lyase (carboxylating) (EC 2.2.1.6), encoded by 999416.3.347_6.peg or 999416.3.348_7.peg.
- 3-Carboxy-2-hydroxy-4-methylpentanoate + NAD+ <-> 3-Carboxy-4-methyl-2-oxopentanoate + H+ + NADH in the cytoplasm. 3-isopropylmalate dehydrogenase (EC 1.1.1.85), encoded by 999416.3.359.peg.
- 3-Carboxy-4-methyl-2-oxopentanoate + H+ -> 4-methyl-2-oxopentanoate + CO2 in the cytoplasm. 2-Oxo-4-methyl-3-carboxypentanoate decarboxylation (EC 1.1.1.85), no gene assigned.
- 3-Carboxy-2-hydroxy-4-methylpentanoate <-> 2-Isopropylmaleate + H2O in the cytoplasm. 3-isopropylmalate dehydratase (EC 4.2.1.33), encoded by 999416.3.354_15.peg or 999416.3.355_16.peg.
- 2-Isopropylmaleate + H2O <-> 3-Carboxy-3-hydroxy-4-methylpentanoate in the cytoplasm. 2-isopropylmalate hydratase (EC 4.2.1.33), encoded by 999416.3.354_15.peg or 999416.3.355_16.peg.
- (R)-2,3-Dihydroxy-3-methylbutanoate + NADP+ <-> (S)-2-Acetolactate + H+ + NADPH in the cytoplasm. ketol-acid reductoisomerase (2,3-dihydroxy-3-methylbutanoate) (EC 1.1.1.86), encoded by 999416.3.350.peg.
- (S)-2-Acetolactate <-> 2-Oxo-3-hydroxyisovalerate in the cytoplasm. (S)-2-Acetolactate isomerase (EC 5.4.99.3, 1.1.1.86), encoded by 999416.3.350.peg.
- (R)-2,3-Dihydroxy-3-methylbutanoate + NADP+ <-> 2-Oxo-3-hydroxyisovalerate + H+ + NADPH in the cytoplasm. ketol-acid reductoisomerase (2,3-dihydroxy-3-methylbutanoate) (EC 1.1.1.86), encoded by 999416.3.350.peg.
- 2 H2O + 3 L-leucine -> CO2 + 2 Isocaproate + Isovalerate, 3-Methylbutanoate + 3 Ammonium in the cytoplasm. Leucine oxidation by gut bacteria, no gene assigned.
- H+ + (S)-methylmalonyl-CoA(5-) -> CO2 + Propanoyl-CoA in the cytoplasm. Methylmalonyl Coenzyme A Decarboxylase (EC 4.1.1.9), encoded by HMPREF1075_RS19615 or HMPREF1075_RS19630.
- 4 H2O + 5 L-valine -> CO2 + H+ + 6 Isobutyrate, 2-Methylpropanoate + 5 Ammonium in the cytoplasm. Valine oxidation by gut bacteria, no gene assigned.